Recon4_OVCA (SysBioChalmers/EnzymeConstrained_humanModels): Carnitine shuttle (peroxisomal)
Organism: Homo sapiens
6 reactions and 7 genes.

- CoA + malonyl-carnitin <-> L-carnitine + malonyl-CoA in the peroxisome. HMR_3028 (EC 2.3.1.21), encoded by CPT1A or CPT1C or CPT1B.
- CoA + O-acetylcarnitine <-> acetyl-CoA + L-carnitine in the peroxisome. HMR_3030 (EC 2.3.1.7), encoded by CRAT.
- L-carnitine [cytosol] + L-octanoylcarnitine [peroxisome] <-> L-carnitine [peroxisome] + L-octanoylcarnitine [cytosol]. HMR_3033, encoded by SLC25A20 or SLC25A29.
- CoA + L-octanoylcarnitine <-> L-carnitine + octanoyl-CoA in the peroxisome. HMR_3034 (EC 2.3.1.137), encoded by CROT.
- L-carnitine [cytosol] + O-propanoylcarnitine [peroxisome] <-> L-carnitine [peroxisome] + O-propanoylcarnitine [cytosol]. HMR_3035, encoded by SLC25A20 or SLC25A29.
- CoA + O-propanoylcarnitine <-> L-carnitine + propanoyl-CoA in the peroxisome. HMR_3037 (EC 2.3.1.137), encoded by CRAT.

Genes: CPT1A, CPT1C, CPT1B, CRAT, SLC25A20, SLC25A29, CROT